# Cardiolipin Biosynthesis CL(a-13:0/i-24:0/18:2(9Z,11Z)/i-22:0) (SMP0048816, PW049724)

Organism: Homo sapiens
Category: Disease

## Description
Cardiolipin (CL) is an important component of the inner mitochondrial membrane where it constitutes about 20% of the total lipid composition. It is essential for the optimal function of numerous enzymes that are involved in mitochondrial energy metabolism. (Wikipedia) Cardiolipin biosynthesis occurs mainly in the mitochondria, but there also exists an alternative synthesis route for CDP-diacylglycerol that takes place in the endoplasmic reticulum. This second route may supplement this pathway. All membrane-localized enzymes are coloured dark green in the image. First, dihydroxyacetone phosphate (or glycerone phosphate) from glycolysis is used by the cytosolic enzyme glycerol-3-phosphate dehydrogenase [NAD(+)] to synthesize sn-glycerol 3-phosphate. Second, the mitochondrial outer membrane enzyme glycerol-3-phosphate acyltransferase esterifies an acyl-group to the sn-1 position of sn-glycerol 3-phosphate to form 1-acyl-sn-glycerol 3-phosphate (lysophosphatidic acid or LPA). Third, the enzyme 1-acyl-sn-glycerol-3-phosphate acyltransferase converts LPA into phosphatidic acid (PA or 1,2-diacyl-sn-glycerol 3-phosphate) by esterifying an acyl-group to the sn-2 position of the glycerol backbone. PA is then transferred to the inner mitochondrial membrane to continue cardiolipin synthesis. Fourth, magnesium-dependent phosphatidate cytidylyltransferase catalyzes the conversion of PA into CDP-diacylglycerol. Fifth, CDP-diacylglycerol--glycerol-3-phosphate 3-phosphatidyltransferase synthesizes phosphatidylglycerophosphate (PGP). Sixth, phosphatidylglycerophosphatase and protein-tyrosine phosphatase dephosphorylates PGP to form phosphatidylglycerol (PG). Last, cardiolipin synthase catalyzes the synthesis of cardiolipin by transferring a phosphatidyl group from a second CDP-diacylglycerol to PG. It requires a divalent metal cation cofactor. Newly synthesized cardiolipins undergo remodeling, a process carried out by the enzyme tafazzin. A mutated tafazzin gene disrupts this post-synthetic remodeling and causes Barth syndrome (BTHS), an X-linked human disease (PMID: 16973164). BTHS patients seem to lack acyl specificity and consequently, many potential cardiolipin species can exist (PMID: 16226238).

## Reactions
1. NADH + Dihydroxyacetone phosphate + Hydrogen Ion => NAD + Glycerol 3-phosphate; enzyme: Glycerol-3-phosphate dehydrogenase [NAD(+)], cytoplasmic (GPD1)
2. Anteisotridecanoyl-CoA + Glycerol 3-phosphate => Coenzyme A + LPA(a-13:0/0:0); enzyme: Glycerol-3-phosphate acyltransferase 1, mitochondrial (GPAM)
3. Isotetracosanoyl-CoA + LPA(a-13:0/0:0) => Coenzyme A + PA(a-13:0/i-24:0); enzyme: 1-acyl-sn-glycerol-3-phosphate acyltransferase epsilon (AGPAT5)
4. PA(a-13:0/i-24:0) + Cytidine triphosphate => CDP-DG(a-13:0/i-24:0) + Pyrophosphate; enzyme: Phosphatidate cytidylyltransferase 2 (CDS2); EC 2.7.7.41
5. CDP-DG(a-13:0/i-24:0) + Glycerol 3-phosphate => Cytidine monophosphate + PGP(a-13:0/i-24:0); enzyme: CDP-diacylglycerol--glycerol-3-phosphate 3-phosphatidyltransferase, mitochondrial (PGS1); EC 2.7.8.5
6. Water + PGP(a-13:0/i-24:0) => PG(a-13:0/i-24:0) + Phosphate; enzyme: Phosphatidylglycerophosphatase and protein-tyrosine phosphatase 1 (PTPMT1)
7. CDP-DG(18:2(9Z,11Z)/i-22:0) + PG(a-13:0/i-24:0) => Cytidine monophosphate + CL(a-13:0/i-24:0/18:2(9Z,11Z)/i-22:0); enzyme: Cardiolipin synthase (CRLS1)

## Linked pathways
Glycolysis via Dihydroxyacetone phosphate

## Proteins
Phosphatidate cytidylyltransferase 2 (CDS2, O95674); Cardiolipin synthase (CRLS1, Q9UJA2); CDP-diacylglycerol--glycerol-3-phosphate 3-phosphatidyltransferase, mitochondrial (PGS1, Q32NB8); Glycerol-3-phosphate acyltransferase 1, mitochondrial (GPAM, Q9HCL2); Glycerol-3-phosphate dehydrogenase [NAD(+)], cytoplasmic (GPD1, P21695); Phosphatidylglycerophosphatase and protein-tyrosine phosphatase 1 (PTPMT1, Q8WUK0); 1-acyl-sn-glycerol-3-phosphate acyltransferase epsilon (AGPAT5, Q9NUQ2)

## Metabolites
Anteisotridecanoyl-CoA; CDP-DG(18:2(9Z,11Z)/i-22:0); CDP-DG(a-13:0/i-24:0); CL(a-13:0/i-24:0/18:2(9Z,11Z)/i-22:0); Coenzyme A; Cytidine monophosphate; Cytidine triphosphate; Dihydroxyacetone phosphate; Glycerol 3-phosphate; Hydrogen Ion; Isotetracosanoyl-CoA; LPA(a-13:0/0:0); NAD; NADH; PA(a-13:0/i-24:0); PG(a-13:0/i-24:0); PGP(a-13:0/i-24:0); Phosphate; Pyrophosphate; Water

## References
PMID 16678169, PMID 21173190, PMID 22409430, PMID 18238778, PMID 16460752, PMID 24549054, PMID 7772607, PMID 14702039, PMID 17974005